One subsystem of Penicillium flavigenum (RamanLab/Metabolic-Modelling-of-the-ISS-Microbiome), a genome-scale metabolic model of Penicillium flavigenum: 12 reactions and 19 genes.
The model file names no subsystems; reactions are grouped by the subsystem or pathway that their identifiers have in BiGG, VMH, KEGG or MetaCyc, so a group may be only a fragment of its pathway.

reaction | equation | compartment | EC | gene rule | PMID
Oxalate carboxy-lyase | Oxalate → CO2 + Formate | cytosol | 4.1.1.2 | PENFLA_c051G05926 and PENFLA_c040G08814 | -
Formate:NAD+ oxidoreductase | Formate + NAD → CO2 + NADH | cytosol | 1.17.1.9, 1.2.1.2 | PENFLA_c053G09648 | -
glycolaldehyde:NAD+ oxidoreductase | Glycolaldehyde + H2O + NAD ⇌ Glycolate + NADH | cytosol | 1.2.1.21 | PENFLA_c004G06219 and PENFLA_c010G05927 and PENFLA_c027G01818 and PENFLA_c017G01817 and PENFLA_c052G05503 and PENFLA_c036G03917 | -
tartrate dehydrogenase | NADH + 2-hydroxy-3-oxosuccinic acid ⇌ NAD + Tartrate | cytosol | - | PENFLA_c024G04550 and PENFLA_c005G03273 | -
Formate:NAD+ oxidoreductase | Formate + NAD → CO2 + NADH | m0 | 1.17.1.9, 1.2.1.2 | PENFLA_c053G09648 | -
10-Formyltetrahydrofolate amidohydrolase | 10-Formyltetrahydrofolate + H2O → Formate + Tetrahydrofolate | cytosol | 3.5.1.10 | PENFLA_c010G02893 | -
hydrogen-peroxide:hydrogen-peroxide oxidoreductase | 2 H2O2 → 2 H2O + O2 | extracellular space | 1.11.1.21, 1.11.1.6 | PENFLA_c011G00190 and PENFLA_c020G02294 and PENFLA_c024G08179 | -
hydrogen-peroxide:hydrogen-peroxide oxidoreductase | 2 H2O2 → 2 H2O + O2 | cytosol | 1.11.1.21, 1.11.1.6 | PENFLA_c011G00190 and PENFLA_c020G02294 and PENFLA_c024G08179 | -
hydrogen-peroxide:hydrogen-peroxide oxidoreductase | 2 H2O2 → 2 H2O + O2 | m0 | 1.11.1.21, 1.11.1.6 | PENFLA_c011G00190 and PENFLA_c020G02294 and PENFLA_c024G08179 | -
isocitrate glyoxylate-lyase (succinate-forming) | Isocitrate → Glyoxalate + Succinate | compartment x0 | 4.1.3.1 | PENFLA_c030G06587 | -
Glycolate:NAD+ oxidoreductase | Glycolate + NAD → Glyoxalate + NADH | compartment x0 | 1.1.99.14, 1.1.1.29, 1.1.1.26 | PENFLA_c017G04842 | -
hydrogen-peroxide:hydrogen-peroxide oxidoreductase | 2 H2O2 → 2 H2O + O2 | compartment x0 | 1.11.1.21, 1.11.1.6 | PENFLA_c002G03523 and PENFLA_c011G00190 and PENFLA_c010G09731 and PENFLA_c020G02294 and PENFLA_c024G08179 | -

Subsystem: Glyoxylate and dicarboxylate metabolism